One subsystem of Metapenta model (FLAGlab/MetaPeNTACore), a genome-scale metabolic model of an organism or community that the file does not name: 24 reactions.
The model file names no subsystems; reactions are grouped by the subsystem or pathway that their identifiers have in BiGG, VMH, KEGG or MetaCyc, so a group may be only a fragment of its pathway.

- Gibberellin A1; + 2-Oxoglutarate; + Oxygen; <=> Gibberellin A8; + Succinate; + CO2;. (gibberellin-1),2-oxoglutarate:oxygen oxidoreductase (2beta-hydroxylating), no gene assigned.
- Gibberellin A44 diacid; + 2-Oxoglutarate; + Oxygen; <=> Gibberellin A19; + Succinate; + CO2; + H2O;. (gibberellin-44),2-oxoglutarate:oxygen oxidoreductase, no gene assigned.
- Gibberellin A19; + 2 2-Oxoglutarate; + 2 Oxygen; <=> Gibberellin A20; + 3 CO2; + 2 Succinate; + H2O;. (gibberellin-19),2-oxoglutarate:oxygen oxidoreductase, no gene assigned.
- ent-Kaurene; + [Reduced NADPH---hemoprotein reductase]; + Oxygen; <=> Kaur-16-en-18-ol; + [Oxidized NADPH---hemoprotein reductase]; + H2O;. ent-kaur-16-ene,[reduced NADPH---hemoprotein reductase]:oxygen oxidoreductase (hydroxylating), no gene assigned.
- Kaur-16-en-18-ol; + [Reduced NADPH---hemoprotein reductase]; + Oxygen; <=> Kaur-16-en-18-al; + [Oxidized NADPH---hemoprotein reductase]; + 2 H2O;. ent-kaur-16-ene,[reduced NADPH---hemoprotein reductase]:oxygen oxidoreductase (hydroxylating), no gene assigned.
- Kaur-16-en-18-al; + [Reduced NADPH---hemoprotein reductase]; + Oxygen; <=> Kaur-16-en-18-oic acid; + [Oxidized NADPH---hemoprotein reductase]; + H2O;. ent-kaur-16-ene,[reduced NADPH---hemoprotein reductase]:oxygen oxidoreductase (hydroxylating), no gene assigned.
- Kaur-16-en-18-oic acid; + [Reduced NADPH---hemoprotein reductase]; + Oxygen; <=> ent-7alpha-Hydroxykaur-16-en-19-oic acid; + [Oxidized NADPH---hemoprotein reductase]; + H2O;. ent-kaur-16-en-19-oate,[reduced NADPH---hemoprotein reductase]:oxygen oxidoreductase (hydroxylating), no gene assigned.
- ent-7alpha-Hydroxykaur-16-en-19-oic acid; + [Reduced NADPH---hemoprotein reductase]; + Oxygen; <=> Gibberellin A12 aldehyde + [Oxidized NADPH---hemoprotein reductase]; + 2 H2O;. ent-kaur-16-en-19-oate,[reduced NADPH---hemoprotein reductase]:oxygen oxidoreductase (hydroxylating), no gene assigned.
- ent-7alpha-Hydroxykaur-16-en-19-oic acid; + [Reduced NADPH---hemoprotein reductase]; + Oxygen; <=> 6beta,7beta-Dihydroxykaurenoic acid; + [Oxidized NADPH---hemoprotein reductase]; + H2O;. ent-kaur-16-en-19-oate,[reduced NADPH---hemoprotein reductase]:oxygen oxidoreductase (hydroxylating), no gene assigned.
- Gibberellin A12 aldehyde + [Reduced NADPH---hemoprotein reductase]; + Oxygen; <=> Gibberellin A12 + [Oxidized NADPH---hemoprotein reductase]; + H2O;. ent-kaur-16-en-19-oate,[reduced NADPH---hemoprotein reductase]:oxygen oxidoreductase (hydroxylating), no gene assigned.
- Taxa-4(5),11(12)-diene; + [Reduced NADPH---hemoprotein reductase]; + Oxygen; <=> Taxa-4(20),11(12)-dien-5alpha-ol; + [Oxidized NADPH---hemoprotein reductase]; + H2O;. taxa-4,11-diene,hydrogen-donor:oxygen oxidoreductase (5alpha-hydroxylating), no gene assigned.
- Gibberellin A15 open lactone + 2-Oxoglutarate; + Oxygen; <=> Gibberellin A24 + Succinate; + CO2; + H2O;. (gibberellin-44),2-oxoglutarate:oxygen oxidoreductase, no gene assigned.
- Abietinol; + [Reduced NADPH---hemoprotein reductase]; + Oxygen; <=> Abietal; + [Oxidized NADPH---hemoprotein reductase]; + 2 H2O;. abietinol,[reduced NADPH---hemoprotein reductase]:oxygen oxidoreductase (18-hydroxylating), no gene assigned.
- (E,E)-Geranyllinalool; + [Reduced NADPH---hemoprotein reductase]; + Oxygen; <=> (E,E)-4,8,12-Trimethyltrideca-1,3,7,11-tetraene; + But-3-en-2-one; + [Oxidized NADPH---hemoprotein reductase]; + 2 H2O;. (6E,10E)-geranyllinalool,[reduced NADPH---hemoprotein reductase]:oxygen oxidoreductase, no gene assigned.
- Gibberellin A20; + 2-Oxoglutarate; + Oxygen; <=> Gibberellin A29 + Succinate; + CO2;. (gibberellin-1),2-oxoglutarate:oxygen oxidoreductase (2beta-hydroxylating), no gene assigned.
- Gibberellin A53 + 2-Oxoglutarate; + Oxygen; <=> Gibberellin A44 diacid; + Succinate; + CO2;. (gibberellin-44),2-oxoglutarate:oxygen oxidoreductase, no gene assigned.
- Gibberellin A12 + 2-Oxoglutarate; + Oxygen; <=> Gibberellin A15 open lactone + Succinate; + CO2;. (gibberellin-44),2-oxoglutarate:oxygen oxidoreductase, no gene assigned.
- Gibberellin A24 <=> Gibberellin A9 + CO2;. (gibberellin-44),2-oxoglutarate:oxygen oxidoreductase, no gene assigned.
- Gibberellin A9 + 2-Oxoglutarate; + Oxygen; <=> Gibberellin A51 + Succinate; + CO2;. (gibberellin-1),2-oxoglutarate:oxygen oxidoreductase (2beta-hydroxylating), no gene assigned.
- Gibberellin A4 + 2-Oxoglutarate; + Oxygen; <=> Gibberellin A34 + Succinate; + CO2;. (gibberellin-1),2-oxoglutarate:oxygen oxidoreductase (2beta-hydroxylating), no gene assigned.
- Gibberellin A34 <=> Gibberellin A34-catabolite. (gibberellin-1),2-oxoglutarate:oxygen oxidoreductase (2beta-hydroxylating), no gene assigned.
- Gibberellin A51 <=> Gibberellin A51-catabolite. (gibberellin-1),2-oxoglutarate:oxygen oxidoreductase (2beta-hydroxylating), no gene assigned.
- Gibberellin A29 <=> Gibberellin A29-catabolite. (gibberellin-1),2-oxoglutarate:oxygen oxidoreductase (2beta-hydroxylating), no gene assigned.
- Gibberellin A8; <=> Gibberellin A8-catabolite. (gibberellin-1),2-oxoglutarate:oxygen oxidoreductase (2beta-hydroxylating), no gene assigned.

Subsystem: Diterpenoid biosynthesis